One subsystem of AGORA2 Cutibacterium acnes HL002PA2, a genome-scale metabolic model of Cutibacterium acnes HL002PA2, version 2.01: 8 reactions and 6 genes.

reaction | equation | compartment | EC | gene rule | PMID
8-amino-7-oxononanoate synthase | L-alanine + proton + Pimeloyl-CoA <-> 8-Amino-7-oxononanoate + Carbon dioxide + Coenzyme A | cytosol | 2.3.1.47 | - | -
adenosylmethionine-8-amino-7-oxononanoate transaminase | 8-Amino-7-oxononanoate + S-Adenosyl-L-methionine <-> S-Adenosyl-4-methylthio-2-oxobutanoate + 7,8-Diaminononanoate | cytosol | 2.6.1.62 | 765116.3.1991.peg | -
dethiobiotin synthase | ATP + Carbon dioxide + 7,8-Diaminononanoate -> ADP + Dethiobiotin + 3 proton + hydrogenphosphate | cytosol | 6.3.3.3 | 765116.3.1990.peg | -
Biotin synthase | S-Adenosyl-L-methionine + Dethiobiotin + Sulfur -> Biotin + 5-Deoxyadenosine + proton + L-methionine | cytosol | 2.8.1.6 | 765116.3.85.peg | -
Biotin-[Acetyl Coenzyme A-Carboxylase] Ligase | ATP + Biotin + proton -> Biotinyl-5-AMP + Diphosphate | cytosol | 6.2.1.11, 6.3.4.10, 6.3.4.11, 6.3.4.15, 6.3.4.9 | WP_002522304.1 | -
biotin-[acetyl-CoA-carboxylase] ligase, irreversible | Biotinyl-5-AMP + Diphosphate -> ATP + Biotin + proton | cytosol | 6.2.1.11, 6.3.4.9, 6.3.4.10, 6.3.4.11, 6.3.4.15 | WP_002522304.1 | -
Holocarboxylase Synthestase (Biotin Protein Ligase) | Apocarboxylase (Lys residue) + Biotinyl-5-AMP -> AMP + Holocarboxylase (biotin covalent bound to Lys residue of apoC) + proton | cytosol | - | WP_002522304.1 | -
biotin-carboxyl-carrier-protein:carbon-dioxide ligase (ADP-forming) | Holocarboxylase (biotin covalent bound to Lys residue of apoC) + ATP + Bicarbonate -> ADP + Carboxybiotin-carboxyl-carrier protein + proton + hydrogenphosphate | cytosol | - | (unknown gene and HMPREF9614_RS04995 and unknown gene and HMPREF9614_RS04995) or WP_002516545.1 | -

Genes: 765116.3.1991.peg, WP_002522304.1, HMPREF9614_RS04995, WP_002516545.1, 765116.3.85.peg, 765116.3.1990.peg

Subsystem: Biotin metabolism